# Cardiolipin Biosynthesis CL(12:0/14:1(11Z)/18:1(11Z)/28:1(9Z)) (PW006508)

Organism: Saccharomyces cerevisiae S288C
Source: YMDB

## Proteins
Probable 1-acyl-sn-glycerol-3-phosphate acyltransferase (SLC1, YDL052C, P33333); Glycerol-3-phosphate O-acyltransferase 1 (GPT1, YBL011W, P32784); Glycerol-3-phosphate O-acyltransferase 2 (GPT2, YKR067W, P36148); Lysophospholipid acyltransferase (ALE1, YOR175C, Q08548); CDP-diacylglycerol--glycerol-3-phosphate 3-phosphatidyltransferase (PGS1, YCL004W, P25578); Phosphatidate cytidylyltransferase (CDS1, YBR029C, P38221); Cardiolipin synthase (CRD1, YDL142C, Q07560); Lipase 5 (TGL5, YOR081C, Q12043); Lipase 4 (TGL4, YKR089C, P36165); Phosphatidylglycerophosphatase GEP4, mitochondrial (GEP4, YHR100C, P38812); Taz1p (N1NWI7); Cld1p (N1P9W4); Mitochondrial distribution and morphology protein 35 (MDM35, YKL053C-A, O60200); Mitochondrial distribution and morphology protein 10 (MDM10, YAL010C, P18409); Maintenance of mitochondrial morphology protein 1 (MMM1, YLL006W, P41800); Mitochondrial distribution and morphology protein 34 (MDM34, YGL219C, P53083); Phosphatidate cytidylyltransferase, mitochondrial (TAM41, YGR046W, P53230); Protein UPS1, mitochondrial (UPS1, YLR193C, Q05776); Lysophosphatidic acid:oleoyl-CoA acyltransferase 1 (LOA1, YPR139C, Q06508); Mitochondrial distribution and morphology protein 12 (MDM12, YOL009C, Q92328)

## Metabolites
Coenzyme A; Glycerol 3-phosphate; Pyrophosphate; LPA(16:0/0:0); Cytidine triphosphate; Palmityl-CoA; Dihydroxyacetone phosphate; Cytidine monophosphate; NADPH; NADP; hexadec-2-enoyl-CoA; palmitoyl-CoA; hydron; water; phosphate; PA(16:0/16:1(9Z)); CL(12:0/14:1(11Z)/18:1(11Z)/28:1(9Z)); 1-MLCL(0:0/16:0/16:0/16:0); 2-MLCL(16:0/16:0/16:0/0:0); CDP-DG(12:0/14:1(11Z)); CDP-DG(18:1(11Z)/28:1(9Z)); PA(12:0/14:1(11Z)); PGP(16:0/16:0); PG(16:0/16:0); Glycerone phosphate

## Reactions of these enzymes among the pathway's metabolites
1. PA(12:0/14:1(11Z)) + Hydrogen Ion + Cytidine triphosphate => Pyrophosphate + CDP-DG(12:0/14:1(11Z)); enzyme: Phosphatidate cytidylyltransferase (CDS1), Phosphatidate cytidylyltransferase, mitochondrial (TAM41)
2. CDP-DG(12:0/14:1(11Z)) + Glycerol 3-phosphate => PGP(16:0/16:0) + Hydrogen Ion + Cytidine monophosphate; enzyme: CDP-diacylglycerol--glycerol-3-phosphate 3-phosphatidyltransferase (PGS1)
3. PGP(16:0/16:0) + water => phosphate + PG(16:0/16:0); enzyme: Phosphatidylglycerophosphatase GEP4, mitochondrial (GEP4)
4. PG(16:0/16:0) + CDP-DG(18:1(11Z)/28:1(9Z)) => Cytidine monophosphate + Hydrogen Ion + CL(12:0/14:1(11Z)/18:1(11Z)/28:1(9Z)); enzyme: Cardiolipin synthase (CRD1)
5. CL(12:0/14:1(11Z)/18:1(11Z)/28:1(9Z)) => 1-MLCL(0:0/16:0/16:0/16:0); enzyme: Cld1p (N1P9W4)
6. 2-MLCL(16:0/16:0/16:0/0:0) => CL(12:0/14:1(11Z)/18:1(11Z)/28:1(9Z)); enzyme: Taz1p (N1NWI7)